One subsystem of AGORA2 Bacillus atrophaeus 1013 1, a genome-scale metabolic model of Bacillus atrophaeus 1013 1, version 2.01: 18 reactions and 33 genes.

1. 4-amino-5-hydroxymethyl-2-methylpyrimidine synthetase
   5-amino-1-(5-phospho-D-ribosyl)imidazole + Water => 4-Amino-5-hydroxymethyl-2-methylpyrimidine + glycolaldehyde + 0.5 O2 + hydrogenphosphate  (cytosol)
   Genes: BATR131_RS00700
   MetaNetX MNXR80464

2. hydroxymethylpyrimidine kinase (ATP), EC 2.7.1.49
   4-Amino-5-hydroxymethyl-2-methylpyrimidine + ATP => 4-Amino-2-methyl-5-phosphomethylpyrimidine + ADP + proton  (cytosol)
   Genes: BATR131_RS03700
   MetaNetX MNXR2985

3. phosphomethylpyrimidine kinase, EC 2.7.4.7
   4-Amino-2-methyl-5-phosphomethylpyrimidine + ATP => 2-Methyl-4-amino-5-hydroxymethylpyrimidine diphosphate + ADP  (cytosol)
   Genes: 723888.3.768_18.peg
   MetaNetX MNXR69768

4. thiamine-phosphate diphosphorylase, EC 2.5.1.3
   2-Methyl-4-amino-5-hydroxymethylpyrimidine diphosphate + 4-Methyl-5-(2-phosphoethyl)-thiazole + proton => Diphosphate + Thiamin monophosphate  (cytosol)
   Genes: BATR131_RS12410
   MetaNetX MNXR55960

5. thiamine-phosphate kinase, EC 2.7.4.16
   ATP + Thiamin monophosphate => ADP + Thiamine diphosphate  (cytosol)
   Genes: BATR131_RS18810 or WP_003328538.1

6. Thiamin Pyrophosphatase, EC 3.6.1.-, 3.6.1.15
   Water + Thiamine diphosphate => proton + hydrogenphosphate + Thiamin monophosphate  (cytosol)
   Genes: WP_013390615.1
   KEGG R00615; MetaNetX MNXR104756

7. Thiamine-phosphate diphosphorylase
   2-Methyl-4-amino-5-hydroxymethylpyrimidine diphosphate + 4-Methyl-5-[2-(phosphonooxy)ethyl]-1,3-thiazole-2-carboxylate + 2 proton <=> Carbon dioxide + Diphosphate + Thiamin monophosphate  (cytosol)
   Genes: 723888.3.2623_5.peg

8. 4-amino-2-methyl-5-phosphomethylpyrimidine synthetase
   5-amino-1-(5-phospho-D-ribosyl)imidazole + Water + Nicotinamide adenine dinucleotide => 4-Amino-2-methyl-5-phosphomethylpyrimidine + 2 Formate + 3 proton + Nicotinamide adenine dinucleotide - reduced  (cytosol)
   MetaNetX MNXR68362

9. 4-amino-2-methyl-5-phosphomethylpyrimidine synthetase
   5-amino-1-(5-phospho-D-ribosyl)imidazole + S-Adenosyl-L-methionine => 4-Amino-2-methyl-5-phosphomethylpyrimidine + carbon monoxide + 5-Deoxyadenosine + Formate + 2 proton + L-methionine  (cytosol)
   Genes: 723888.3.147_16.peg

10. Glycine oxidase, EC 1.4.3.19
   Glycine + O2 => Hydrogen peroxide + Iminoglycine  (cytosol)
   Genes: 723888.3.764.peg
   MetaNetX MNXR94114

11. Thiazole synthase
   1-deoxy-D-xylulose 5-phosphate + Iminoglycine + Thiocarboxy-[ThiS protein] <=> 2-[(2R,5Z)-2-Carboxy-4-methylthiazol-5(2H)-ylidene]ethyl phosphate + 2 Water + proton + [ThiS protein]  (cytosol)
   Genes: 723888.3.766.peg

12. Glycine oxidase, EC 1.4.3.19, 1.4.3.3
   Glycine + Water + O2 => glyoxylate + Hydrogen peroxide + Ammonium  (cytosol)
   Genes: WP_003327560.1 or BATR131_RS03680

13. tRNA uracil 4-sulfurtransferase
   Adenylyl-[ThiS protein] + S-sulfanylcysteine-[IscS protein] + Nicotinamide adenine dinucleotide phosphate - reduced <=> AMP + HS-[IscS protein] + Nicotinamide adenine dinucleotide phosphate + Thiocarboxy-[ThiS protein]  (cytosol)
   Genes: 723888.3.319_15.peg

14. thiazole phosphate synthesis
   ATP + L-cysteine + 1-deoxy-D-xylulose 5-phosphate + L-tyrosine => 4-Hydroxy-benzyl alcohol + 4-Methyl-5-(2-phosphoethyl)-thiazole + L-alanine + AMP + Carbon dioxide + Water + proton + Diphosphate  (cytosol)
   Genes: BATR131_RS03690 and unknown gene and (BATR131_RS02205 or WP_003325308.1 or BATR131_RS08260 or WP_003325257.1 or WP_003327024.1 or BATR131_RS14700) and BATR131_RS03685 and unknown gene and (BATR131_RS11290 or BATR131_RS03695)
   MetaNetX MNXR69971

15. Thiamin Pyrophosphokinase (Ec 2.7.6.2)
   ATP + Thiamin => AMP + proton + Thiamine diphosphate  (cytosol)
   Genes: BATR131_RS05780
   KEGG R00619; MetaNetX MNXR104886

16. thiamine kinase, EC 2.7.1.89
   ATP + Thiamin => ADP + proton + Thiamin monophosphate  (cytosol)
   Genes: WP_013390704.1

17. thiaminase, EC 3.5.99.2
   Water + Thiamin => 4-Amino-5-hydroxymethyl-2-methylpyrimidine + 4-Methyl-5-(2-hydroxyethyl)-thiazole + proton  (cytosol)
   Genes: BATR131_RS03670 or (WP_003326766.1 or BATR131_RS02360 or BATR131_RS16310 or WP_003327947.1)
   MetaNetX MNXR5106

18. hydroxyethylthiazole kinase, EC 2.7.1.50
   4-Methyl-5-(2-hydroxyethyl)-thiazole + ATP => 4-Methyl-5-(2-phosphoethyl)-thiazole + ADP + proton  (cytosol)
   Genes: BATR131_RS12405 or WP_013390689.1
   MetaNetX MNXR2946

Genes: BATR131_RS00700, 723888.3.147_16.peg, 723888.3.766.peg, 723888.3.764.peg, WP_003327560.1, BATR131_RS03680, BATR131_RS12405, WP_013390689.1, BATR131_RS03700, 723888.3.768_18.peg, WP_013390615.1, 723888.3.319_15.peg, BATR131_RS03690, BATR131_RS02205, WP_003325308.1, BATR131_RS08260, WP_003325257.1, WP_003327024.1, BATR131_RS14700, BATR131_RS03685, BATR131_RS11290, BATR131_RS03695, BATR131_RS05780, WP_013390704.1, BATR131_RS03670, WP_003326766.1, BATR131_RS02360, BATR131_RS16310, WP_003327947.1, BATR131_RS18810, WP_003328538.1, BATR131_RS12410, 723888.3.2623_5.peg

Subsystem: Thiamine metabolism